A KEGG organism pathway
Organism: Methanofollis formosanus (Prokaryotes > Archaea > Methanobacteriota > Methanofollis)
Derived from the reference map by orthology, which does not show that the pathway is active here.
Only part of this genome's gene assignments is listed here. (part 2 of 2)

[Further reactions]
* trans,trans-Farnesyl diphosphate <=> di-trans,poly-cis-Undecaprenyl diphosphate. trans,trans-Farnesyl diphosphate + 8 Isopentenyl diphosphate <=> di-trans,poly-cis-Undecaprenyl diphosphate + 8 Diphosphate (R06447, EC 2.5.1.31). Catalysed by undecaprenyl diphosphate synthase: E2N92_09940.
* Acetate <=> Acetyl-CoA. ATP + Acetate + CoA <=> AMP + Diphosphate + Acetyl-CoA (R00235, EC 6.2.1.1). Catalysed by acetyl-CoA synthetase: E2N92_00075, E2N92_00080, acs (E2N92_03555), acs (E2N92_08560).
* Malonyl-CoA <=> Dodecanoyl-[acyl-carrier protein]. Malonyl-CoA + Acetyl-CoA <=> Dodecanoyl-[acyl-carrier protein] (R11671). Catalysed by 3-oxoacyl-[acyl-carrier protein] reductase: E2N92_10900.
* L-Aspartate <=> Oxaloacetate. L-Aspartate + 2-Oxoglutarate <=> Oxaloacetate + L-Glutamate (R00355, EC 2.6.1.1). Catalysed by aspartate aminotransferase: E2N92_01355, E2N92_02190, E2N92_07800.
* Glycerone phosphate <=> sn-Glycerol 1-phosphate. sn-Glycerol 1-phosphate + NAD+ <=> Glycerone phosphate + NADH + H+ (R05679, EC 1.1.1.261). Catalysed by glycerol-1-phosphate dehydrogenase [NAD(P)+]: E2N92_04760.
* sn-Glycerol 1-phosphate <=> 3-(O-Geranylgeranyl)-sn-glycerol 1-phosphate. Geranylgeranyl diphosphate + sn-Glycerol 1-phosphate <=> Diphosphate + 3-(O-Geranylgeranyl)-sn-glycerol 1-phosphate (R04158, EC 2.5.1.41). Catalysed by phosphoglycerol geranylgeranyltransferase: E2N92_11605.
* 3-(O-Geranylgeranyl)-sn-glycerol 1-phosphate <=> 2,3-Bis-(O-geranylgeranyl)-sn-glycerol 1-phosphate. Geranylgeranyl diphosphate + 3-(O-Geranylgeranyl)-sn-glycerol 1-phosphate <=> Diphosphate + 2,3-Bis-(O-geranylgeranyl)-sn-glycerol 1-phosphate (R04520, EC 2.5.1.42). Catalysed by geranylgeranylglycerol-phosphate geranylgeranyltransferase: E2N92_10265.
* 2,3-Bis-(O-geranylgeranyl)-sn-glycerol 1-phosphate <=> CDP-2,3-bis-(O-geranylgeranyl)-sn-glycerol. CTP + 2,3-Bis-(O-geranylgeranyl)-sn-glycerol 1-phosphate <=> Diphosphate + CDP-2,3-bis-(O-geranylgeranyl)-sn-glycerol (R08966, EC 2.7.7.67). Catalysed by CDP-2,3-bis-(O-geranylgeranyl)-sn-glycerol synthase: E2N92_12990.
* 2,3-Bis-(O-geranylgeranyl)-sn-glycerol 1-phosphate <=> 2,3-Bis-(O-phytanyl)-sn-glycerol 1-phosphate. 2,3-Bis-(O-phytanyl)-sn-glycerol 1-phosphate + 8 NAD+ <=> 2,3-Bis-(O-geranylgeranyl)-sn-glycerol 1-phosphate + 8 NADH + 8 H+ (R10325, EC 1.3.1.101). Catalysed by digeranylgeranylglycerophospholipid reductase: E2N92_04850.
* 2,3-Bis-(O-geranylgeranyl)-sn-glycerol 1-phosphate <=> 2,3-Bis-(O-phytanyl)-sn-glycerol 1-phosphate. 2,3-Bis-(O-phytanyl)-sn-glycerol 1-phosphate + 8 NADP+ <=> 2,3-Bis-(O-geranylgeranyl)-sn-glycerol 1-phosphate + 8 NADPH + 8 H+ (R10326, EC 1.3.1.101). Catalysed by digeranylgeranylglycerophospholipid reductase: E2N92_04850.
* 2,3-Bis-(O-geranylgeranyl)-sn-glycerol 1-phosphate <=> 2,3-Bis-(O-phytanyl)-sn-glycerol 1-phosphate. 2,3-Bis-(O-phytanyl)-sn-glycerol 1-phosphate + Acceptor <=> 2,3-Bis-(O-geranylgeranyl)-sn-glycerol 1-phosphate + Reduced acceptor (R10331, EC 1.3.7.11). Catalysed by digeranylgeranylglycerophospholipid reductase: E2N92_04850.
* Glycerone phosphate <=> sn-Glycerol 1-phosphate. sn-Glycerol 1-phosphate + NADP+ <=> Glycerone phosphate + NADPH + H+ (R05680, EC 1.1.1.261). Catalysed by glycerol-1-phosphate dehydrogenase [NAD(P)+]: E2N92_04760.
* Pyruvate <=> Phosphoenolpyruvate. ATP + Pyruvate + H2O <=> AMP + Phosphoenolpyruvate + Orthophosphate (R00199, EC 2.7.9.2). Catalysed by pyruvate, water dikinase: ppsA (E2N92_09585).
* Pyruvate <=> Acetyl-CoA. Pyruvate + CoA + NAD+ <=> Acetyl-CoA + CO2 + NADH + H+ (R00209, EC 1.2.1.104). Catalysed by dihydrolipoyl dehydrogenase: E2N92_09335.
* Pyruvate <=> Acetyl-CoA. 2 Reduced ferredoxin + Acetyl-CoA + CO2 + 2 H+ <=> 2 Oxidized ferredoxin + Pyruvate + CoA (R01196, EC 1.2.7.1, 1.2.7.11). Catalysed by pyruvate ferredoxin oxidoreductase alpha subunit: porA (E2N92_07465), porA (E2N92_11120); pyruvate ferredoxin oxidoreductase beta subunit: E2N92_07460, E2N92_11125; pyruvate ferredoxin oxidoreductase delta subunit: E2N92_07475, E2N92_11115; pyruvate ferredoxin oxidoreductase gamma subunit: E2N92_11110; 2-oxoglutarate/2-oxoacid ferredoxin oxidoreductase subunit alpha: E2N92_04660, E2N92_12000; 2-oxoglutarate/2-oxoacid ferredoxin oxidoreductase subunit beta: E2N92_04665, E2N92_11995; 2-oxoisovalerate/pyruvate ferredoxin oxidoreductase gamma subunit: E2N92_07470.
* 4-Coumarate <=> 4-Hydroxystyrene. 4-Coumarate <=> 4-Hydroxystyrene + CO2 (R02952, EC 4.1.1.102). Catalysed by flavin prenyltransferase: E2N92_06900.
* L-Tyrosine <=> 3-(4-Hydroxyphenyl)pyruvate. L-Tyrosine + 2-Oxoglutarate <=> 3-(4-Hydroxyphenyl)pyruvate + L-Glutamate (R00734, EC 2.6.1.1, 2.6.1.9). Catalysed by aspartate aminotransferase: E2N92_01355, E2N92_02190, E2N92_07800; histidinol-phosphate aminotransferase: E2N92_03385.
* L-Tyrosine <=> Tyramine. L-Tyrosine <=> Tyramine + CO2 (R00736, EC 4.1.1.25). Catalysed by tyrosine decarboxylase / aspartate 1-decarboxylase: mfnA.
* (S)-2-Acetolactate <=> (R)-Acetoin. (S)-2-Acetolactate <=> (R)-Acetoin + CO2 (R02948, EC 4.1.1.5). Catalysed by acetolactate decarboxylase: budA (E2N92_08185).
* 2-Oxoglutarate <=> (R)-2-Hydroxybutane-1,2,4-tricarboxylate. Acetyl-CoA + H2O + 2-Oxoglutarate <=> (R)-2-Hydroxybutane-1,2,4-tricarboxylate + CoA (R00271, EC 2.3.3.14). Catalysed by methanogen homocitrate synthase: aksA (E2N92_06115).
* (R)-2-Hydroxybutane-1,2,4-tricarboxylate <=> (Z)-But-1-ene-1,2,4-tricarboxylate. (R)-2-Hydroxybutane-1,2,4-tricarboxylate <=> (Z)-But-1-ene-1,2,4-tricarboxylate + H2O (R03444, EC 4.2.1.114). Catalysed by methanogen homoaconitase large subunit: E2N92_06110; methanogen homoaconitase small subunit: E2N92_06105.
* 2-Oxoglutarate <=> Succinyl-CoA. 2 Reduced ferredoxin + Succinyl-CoA + CO2 + 2 H+ <=> 2 Oxidized ferredoxin + 2-Oxoglutarate + CoA (R01197, EC 1.2.7.11, 1.2.7.3). Catalysed by 2-oxoglutarate/2-oxoacid ferredoxin oxidoreductase subunit alpha: E2N92_04660, E2N92_12000; 2-oxoglutarate/2-oxoacid ferredoxin oxidoreductase subunit beta: E2N92_04665, E2N92_11995; 2-oxoglutarate ferredoxin oxidoreductase subunit delta: E2N92_12005; 2-oxoglutarate ferredoxin oxidoreductase subunit gamma: E2N92_11990.
* 2-Oxoglutarate <=> Succinyl-CoA. 2-Oxoglutarate + CoA + NAD+ <=> Succinyl-CoA + CO2 + NADH + H+ (R08549, EC 1.2.1.105). Catalysed by dihydrolipoyl dehydrogenase: E2N92_09335.
* L-Glutamate <=> 2-Oxoglutarate. 2 L-Glutamate + NADP+ <=> L-Glutamine + 2-Oxoglutarate + NADPH + H+ (R00114, EC 1.4.1.13). Catalysed by glutamate synthase (NADPH) small chain: gltA (E2N92_00270).
* L-Glutamate <=> N-Acetyl-L-glutamate. Acetyl-CoA + L-Glutamate <=> CoA + N-Acetyl-L-glutamate (R00259, EC 2.3.1.1). Catalysed by glutamate N-acetyltransferase / amino-acid N-acetyltransferase: argJ (E2N92_07510).
* N-Acetyl-L-glutamate <=> N-Acetyl-L-glutamate 5-phosphate. ATP + N-Acetyl-L-glutamate <=> ADP + N-Acetyl-L-glutamate 5-phosphate (R02649, EC 2.7.2.8). Catalysed by acetylglutamate kinase: argB (E2N92_07505).
* Protoporphyrin <=> Magnesium protoporphyrin. ATP + Protoporphyrin + Magnesium cation + H2O <=> ADP + Orthophosphate + Magnesium protoporphyrin + 2 H+ (R03877, EC 6.6.1.1). Catalysed by magnesium chelatase subunit H: bchH (E2N92_12375); magnesium chelatase subunit D: E2N92_06915.
* 3-Phospho-D-glycerate <=> 3-Phospho-D-glyceroyl phosphate. ATP + 3-Phospho-D-glycerate <=> ADP + 3-Phospho-D-glyceroyl phosphate (R01512, EC 2.7.2.3). Catalysed by phosphoglycerate kinase: E2N92_09310.
* 3-Phospho-D-glycerate <=> 3-Phosphonooxypyruvate. 3-Phospho-D-glycerate + NAD+ <=> 3-Phosphonooxypyruvate + NADH + H+ (R01513, EC 1.1.1.95). Catalysed by D-3-phosphoglycerate dehydrogenase / 2-oxoglutarate reductase: E2N92_09580.
* 2-(2'-Methylthio)ethylmalic acid <=> 3-(2'-Methylthio)ethylmalic acid (R08620, EC 4.2.1.170). Catalysed by 3-isopropylmalate/(R)-2-methylmalate dehydratase large subunit: E2N92_03080.
* 2-Oxo-5-methylthiopentanoic acid <=> Homomethionine. 2-Oxo-5-methylthiopentanoic acid + L-Amino acid <=> Homomethionine + 2-Oxo acid (R08622, EC 2.6.1.-). Catalysed by branched-chain amino acid aminotransferase: ilvE.
* L-Homocysteine <=> L-Methionine. 5-Methyltetrahydropteroyltri-L-glutamate + L-Homocysteine <=> Tetrahydropteroyltri-L-glutamate + L-Methionine (R04405, EC 2.1.1.14). Catalysed by 5-methyltetrahydropteroyltriglutamate--homocysteine methyltransferase: E2N92_06815.
* 2-Phospho-D-glycerate <=> Phosphoenolpyruvate. 2-Phospho-D-glycerate <=> Phosphoenolpyruvate + H2O (R00658, EC 4.2.1.11). Catalysed by enolase 1/2/3: E2N92_09780.
* 2-Phospho-D-glycerate <=> 3-Phospho-D-glycerate (R01518, EC 5.4.2.11, 5.4.2.12). Catalysed by 2,3-bisphosphoglycerate-dependent phosphoglycerate mutase: gpmA (E2N92_11425); 2,3-bisphosphoglycerate-independent phosphoglycerate mutase: E2N92_11090.
* Ammonia <=> Carbamoyl phosphate. ATP + Ammonia + HCO3- <=> ADP + Carbamoyl phosphate + H2O (R00150, EC 2.7.2.2). Catalysed by carbamate kinase: arcC (E2N92_11470).
* Ammonia <=> L-Glutamine. L-Glutamine + H2O <=> L-Glutamate + Ammonia (R00256, EC 3.5.1.2, 6.3.5.5). Catalysed by carbamoyl-phosphate synthase large subunit: carB, E2N92_10485; carbamoyl-phosphate synthase small subunit: carA; phosphoribosylformylglycinamidine synthase subunit PurQ / glutaminase: purQ (E2N92_09625).
* L-Proline <=> (S)-1-Pyrroline-5-carboxylate. L-Proline + Quinone <=> (S)-1-Pyrroline-5-carboxylate + Hydroquinone (R01253, EC 1.5.5.2). Catalysed by proline dehydrogenase: E2N92_13135.
* ADP <=> ATP. ATP + H2O <=> ADP + Orthophosphate (R00086, EC 3.6.1.15). Catalysed by nucleoside-triphosphatase: E2N92_07125.
* ADP <=> ATP. ATP + NDP <=> ADP + Nucleoside triphosphate (R00331, EC 2.7.4.6). Catalysed by nucleoside-diphosphate kinase: E2N92_11175.
* N-Acetyl-L-glutamate 5-semialdehyde <=> N-Acetyl-L-glutamate 5-phosphate. N-Acetyl-L-glutamate 5-semialdehyde + Orthophosphate + NADP+ <=> N-Acetyl-L-glutamate 5-phosphate + NADPH + H+ (R03443, EC 1.2.1.38). Catalysed by N-acetyl-gamma-glutamyl-phosphate reductase: E2N92_07520.
* D-Fructose 1,6-bisphosphate <=> Glycerone phosphate + D-Glyceraldehyde 3-phosphate (R01068, EC 4.1.2.13). Catalysed by fructose 1,6-bisphosphate aldolase/phosphatase: E2N92_01870; fructose-bisphosphate aldolase / 6-deoxy-5-ketofructose 1-phosphate synthase: E2N92_01880; fructose-bisphosphate aldolase / 2-amino-3,7-dideoxy-D-threo-hept-6-ulosonate synthase: E2N92_08845, E2N92_08850.
* D-Glyceraldehyde 3-phosphate <=> Glycerone phosphate (R01015, EC 5.3.1.1). Catalysed by triosephosphate isomerase (TIM): tpiA (E2N92_00310).
* D-Glyceraldehyde 3-phosphate <=> 3-Phospho-D-glyceroyl phosphate. D-Glyceraldehyde 3-phosphate + Orthophosphate + NAD+ <=> 3-Phospho-D-glyceroyl phosphate + NADH + H+ (R01061, EC 1.2.1.59). Catalysed by glyceraldehyde-3-phosphate dehydrogenase (NAD(P)+) (phosphorylating): E2N92_08055.
* D-Glyceraldehyde 3-phosphate <=> 3-Phospho-D-glyceroyl phosphate. D-Glyceraldehyde 3-phosphate + Orthophosphate + NADP+ <=> 3-Phospho-D-glyceroyl phosphate + NADPH + H+ (R01063, EC 1.2.1.59). Catalysed by glyceraldehyde-3-phosphate dehydrogenase (NAD(P)+) (phosphorylating): E2N92_08055.
* D-Ribose 5-phosphate <=> 5-Phospho-alpha-D-ribose 1-diphosphate. ATP + D-Ribose 5-phosphate <=> AMP + 5-Phospho-alpha-D-ribose 1-diphosphate (R01049, EC 2.7.6.1). Catalysed by ribose-phosphate pyrophosphokinase: E2N92_09215.
* D-Ribose 5-phosphate <=> D-Ribulose 5-phosphate (R01056, EC 5.3.1.6). Catalysed by ribose 5-phosphate isomerase A: rpiA (E2N92_03540).
* D-Fructose 6-phosphate <=> D-Fructose 1,6-bisphosphate. D-Fructose 1,6-bisphosphate + H2O <=> D-Fructose 6-phosphate + Orthophosphate (R00762, EC 3.1.3.11). Catalysed by fructose 1,6-bisphosphate aldolase/phosphatase: E2N92_01870; fructose-1,6-bisphosphatase I: E2N92_01875.
* D-Fructose 1,6-bisphosphate <=> 6-Deoxy-5-ketofructose 1-phosphate. Methylglyoxal + D-Fructose 1,6-bisphosphate <=> D-Glyceraldehyde 3-phosphate + 6-Deoxy-5-ketofructose 1-phosphate (R10049, EC 2.2.1.11). Catalysed by fructose-bisphosphate aldolase / 6-deoxy-5-ketofructose 1-phosphate synthase: E2N92_01880.
* L-Aspartate 4-semialdehyde + 6-Deoxy-5-ketofructose 1-phosphate <=> 2-Amino-3,7-dideoxy-D-threo-hept-6-ulosonic acid. L-Aspartate 4-semialdehyde + 6-Deoxy-5-ketofructose 1-phosphate <=> 2-Amino-3,7-dideoxy-D-threo-hept-6-ulosonic acid + Hydroxypyruvaldehyde phosphate (R08568, EC 2.2.1.10). Catalysed by fructose-bisphosphate aldolase / 2-amino-3,7-dideoxy-D-threo-hept-6-ulosonate synthase: E2N92_08845, E2N92_08850.
* 2-Amino-3,7-dideoxy-D-threo-hept-6-ulosonic acid <=> 3-Dehydroquinate. 2-Amino-3,7-dideoxy-D-threo-hept-6-ulosonic acid + H2O + NAD+ <=> 3-Dehydroquinate + Ammonia + NADH + H+ (R08569, EC 1.4.1.24). Catalysed by 3-dehydroquinate synthase II: E2N92_08855.
* L-2-Aminoadipate <=> 2-Oxoadipate. L-2-Aminoadipate + 2-Oxoglutarate <=> 2-Oxoadipate + L-Glutamate (R01939, EC 2.6.1.39). Catalysed by 2-aminoadipate transaminase: E2N92_08425.
* 2-Oxoadipate <=> Glutaryl-CoA. 2-Oxoadipate + CoA + NAD+ <=> Glutaryl-CoA + CO2 + NADH + H+ (R01933, EC 1.2.1.-). Catalysed by dihydrolipoyl dehydrogenase: E2N92_09335.
* Sirohydrochlorin <=> Nickel-sirohydrochlorin. Sirohydrochlorin + Nickel(2+) <=> Nickel-sirohydrochlorin + 2 H+ (R11626, EC 4.99.1.11). Catalysed by sirohydrochlorin cobalto/nickelchelatase: cfbA (E2N92_04060).
* Nickel-sirohydrochlorin <=> Nickel-sirohydrochlorin a,c-diamide. Nickel-sirohydrochlorin + 2 ATP + 2 L-Glutamine + 2 H2O <=> Nickel-sirohydrochlorin a,c-diamide + 2 ADP + 2 L-Glutamate + 2 Orthophosphate (R11627, EC 6.3.5.12). Catalysed by Ni-sirohydrochlorin a,c-diamide synthase: cfbB (E2N92_04045).
* Nickel-sirohydrochlorin a,c-diamide <=> 15,17(3)-Seco-F430-17(3)-acid. ATP + Nickel-sirohydrochlorin a,c-diamide + 3 Reduced acceptor + H2O <=> ADP + Orthophosphate + 15,17(3)-Seco-F430-17(3)-acid + 3 Acceptor (R11628, EC 6.3.3.7). Catalysed by Ni-sirohydrochlorin a,c-diamide reductive cyclase subunit CfbD: E2N92_04050.
* 15,17(3)-Seco-F430-17(3)-acid <=> Coenzyme F430. 15,17(3)-Seco-F430-17(3)-acid + ATP <=> Coenzyme F430 + ADP + Orthophosphate (R11629, EC 6.4.1.9). Catalysed by coenzyme F430 synthetase: cfbE (E2N92_04055).
* Indole <=> L-Tryptophan. L-Serine + Indole <=> L-Tryptophan + H2O (R00674, EC 4.2.1.20). Catalysed by tryptophan synthase beta chain: E2N92_07715.
* L-Arginine <=> L-Citrulline. L-Arginine + H2O <=> L-Citrulline + Ammonia (R00552, EC 3.5.3.6). Catalysed by arginine deiminase: E2N92_11475.
* L-Arginine <=> Agmatine. L-Arginine <=> Agmatine + CO2 (R00566, EC 4.1.1.19). Catalysed by arginine decarboxylase: E2N92_04735.
* Agmatine <=> Putrescine. Agmatine + H2O <=> Putrescine + Urea (R01157, EC 3.5.3.11). Catalysed by agmatinase: speB (E2N92_00435).
* Prephenate <=> 3-(4-Hydroxyphenyl)pyruvate. Prephenate + NAD+ <=> 3-(4-Hydroxyphenyl)pyruvate + CO2 + NADH + H+ (R01728, EC 1.3.1.12). Catalysed by chorismate mutase / prephenate dehydrogenase: E2N92_08860.
* (S)-Malate <=> Fumarate. (S)-Malate <=> Fumarate + H2O (R01082, EC 4.2.1.2). Catalysed by fumarate hydratase subunit alpha: E2N92_12015; fumarate hydratase subunit beta: E2N92_12010.
* D-Glucose 1-phosphate <=> alpha-D-Glucose 6-phosphate (R00959, EC 5.4.2.2). Catalysed by phosphomannomutase / phosphoglucomutase: glmM.
* alpha-D-Glucose 6-phosphate <=> beta-D-Glucose 6-phosphate (R02739, EC 5.3.1.9). Catalysed by glucose-6-phosphate isomerase, archaeal: E2N92_09360.
* alpha-D-Glucose 6-phosphate <=> beta-D-Fructose 6-phosphate (R02740, EC 5.3.1.9). Catalysed by glucose-6-phosphate isomerase, archaeal: E2N92_09360.
* alpha-D-Glucose 6-phosphate <=> D-Fructose 6-phosphate (R13199, EC 5.3.1.9). Catalysed by glucose-6-phosphate isomerase, archaeal: E2N92_09360.
* D-Glucose 1-phosphate <=> D-Glucose 6-phosphate (R08639, EC 5.4.2.2). Catalysed by phosphomannomutase / phosphoglucomutase: glmM.
* D-Glucose 6-phosphate <=> D-Glucose. ATP + D-Glucose <=> ADP + D-Glucose 6-phosphate (R00299, EC 2.7.1.2). Catalysed by glucokinase: E2N92_07120.
* D-Glucose 6-phosphate <=> D-Fructose 6-phosphate (R00771, EC 5.3.1.9). Catalysed by glucose-6-phosphate isomerase, archaeal: E2N92_09360.
* D-Glucose 6-phosphate <=> 1D-myo-Inositol 3-phosphate (R07324, EC 5.5.1.4). Catalysed by myo-inositol-1-phosphate synthase: E2N92_00100.
* 1D-myo-Inositol 3-phosphate <=> myo-Inositol. 1D-myo-Inositol 3-phosphate + H2O <=> myo-Inositol + Orthophosphate (R01187, EC 3.1.3.25). Catalysed by myo-inositol-1(or 4)-monophosphatase: E2N92_00445.
* Starch <=> D-Glucose 1-phosphate. Starch + Orthophosphate <=> Amylose + D-Glucose 1-phosphate (R02111, EC 2.4.1.1). Catalysed by glycogen phosphorylase: glgP (E2N92_08150).
* Starch <=> Maltose + Dextrin. Starch <=> Dextrin + Maltose (R02112, EC 3.2.1.1). Catalysed by alpha-amylase: E2N92_06675.
* Maltodextrin <=> Maltose. Maltodextrin + H2O <=> Maltose (R11262, EC 3.2.1.1). Catalysed by alpha-amylase: E2N92_06675.
* Succinate <=> Succinyl-CoA. ATP + Succinate + CoA <=> ADP + Orthophosphate + Succinyl-CoA (R00405, EC 6.2.1.5). Catalysed by succinyl-CoA synthetase alpha subunit: sucD (E2N92_11980); succinyl-CoA synthetase beta subunit: sucC (E2N92_11985).
* Succinate <=> Fumarate. Quinone + Succinate <=> Hydroquinone + Fumarate (R02164, EC 1.3.5.1). Catalysed by succinate dehydrogenase flavoprotein subunit: E2N92_02335; succinate dehydrogenase iron-sulfur subunit: E2N92_02330.
* Succinate <=> Fumarate. Fumarate + Coenzyme M + Coenzyme B <=> Succinate + Coenzyme M 7-mercaptoheptanoylthreonine-phosphate heterodisulfide (R10660, EC 1.3.4.1). Catalysed by fumarate reductase (CoM/CoB) subunit A: E2N92_08990; fumarate reductase (CoM/CoB) subunit B: E2N92_08985.
* AMP <=> ADP. ATP + AMP <=> 2 ADP (R00127, EC 2.7.4.3). Catalysed by adenylate kinase: E2N92_06370; adenylate kinase: E2N92_03380.
* IMP <=> 1-(5'-Phosphoribosyl)-5-formamido-4-imidazolecarboxamide. IMP + H2O <=> 1-(5'-Phosphoribosyl)-5-formamido-4-imidazolecarboxamide (R01127, EC 3.5.4.10). Catalysed by phosphoribosylaminoimidazolecarboxamide formyltransferase / IMP cyclohydrolase: purH (E2N92_00140).
* IMP <=> Xanthosine 5'-phosphate. IMP + NAD+ + H2O <=> Xanthosine 5'-phosphate + NADH + H+ (R01130, EC 1.1.1.205). Catalysed by IMP dehydrogenase: guaB (E2N92_10780).
* Xanthosine 5'-phosphate <=> Xanthosine. Xanthosine 5'-phosphate + H2O <=> Xanthosine + Orthophosphate (R02719, EC 3.1.3.5). Catalysed by 5'/3'-nucleotidase: surE (E2N92_03530); 5'-nucleotidase / UDP-sugar diphosphatase: E2N92_13175.
* L-Asparagine <=> L-Aspartate. ATP + L-Aspartate + L-Glutamine + H2O <=> AMP + Diphosphate + L-Asparagine + L-Glutamate (R00578, EC 6.3.5.4). Catalysed by asparagine synthase (glutamine-hydrolysing): E2N92_11630.
* Ethanol <=> Acetaldehyde. Ethanol + NAD+ <=> Acetaldehyde + NADH + H+ (R00754, EC 1.1.1.1). Catalysed by alcohol dehydrogenase: E2N92_08740, E2N92_08775.
* 5-Phosphoribosylamine <=> 5-Phospho-alpha-D-ribose 1-diphosphate. 5-Phosphoribosylamine + Diphosphate + L-Glutamate <=> L-Glutamine + 5-Phospho-alpha-D-ribose 1-diphosphate + H2O (R01072, EC 2.4.2.14). Catalysed by amidophosphoribosyltransferase: purF (E2N92_09005).
* L-Leucine <=> 4-Methyl-2-oxopentanoate. L-Leucine + 2-Oxoglutarate <=> 4-Methyl-2-oxopentanoate + L-Glutamate (R01090, EC 2.6.1.42). Catalysed by branched-chain amino acid aminotransferase: ilvE.
* beta-D-Glucose <=> beta-D-Glucose 6-phosphate. ATP + beta-D-Glucose <=> ADP + beta-D-Glucose 6-phosphate (R01600, EC 2.7.1.2). Catalysed by glucokinase: E2N92_07120.
* Apo-[acyl-carrier protein] <=> Acyl-carrier protein. CoA + Apo-[acyl-carrier protein] <=> Adenosine 3',5'-bisphosphate + Acyl-carrier protein (R01625, EC 2.7.8.7). Catalysed by holo-[acyl-carrier protein] synthase: acpS (E2N92_05725), acpS (E2N92_10925).
* alpha-D-Glucose <=> alpha-D-Glucose 6-phosphate. ATP + alpha-D-Glucose <=> ADP + alpha-D-Glucose 6-phosphate (R01786, EC 2.7.1.2). Catalysed by glucokinase: E2N92_07120.
* Homoisocitrate <=> 2-Oxoadipate. Homoisocitrate + NAD+ <=> 2-Oxoadipate + CO2 + NADH + H+ (R01934, EC 1.1.1.87). Catalysed by methanogen homoisocitrate dehydrogenase: E2N92_06095.
* N-Acetylornithine <=> N-Acetyl-L-glutamate 5-semialdehyde. N-Acetylornithine + 2-Oxoglutarate <=> N-Acetyl-L-glutamate 5-semialdehyde + L-Glutamate (R02283, EC 2.6.1.11). Catalysed by acetylornithine/N-succinyldiaminopimelate aminotransferase: E2N92_03390.
* 5-Phosphoribosylamine <=> 5'-Phosphoribosylglycinamide. ATP + 5-Phosphoribosylamine + Glycine <=> ADP + Orthophosphate + 5'-Phosphoribosylglycinamide (R04144, EC 6.3.4.13). Catalysed by phosphoribosylamine---glycine ligase: purD (E2N92_13000).
* 5'-Phosphoribosylglycinamide <=> 5'-Phosphoribosyl-N-formylglycinamide. 10-Formyltetrahydrofolate + 5'-Phosphoribosylglycinamide <=> Tetrahydrofolate + 5'-Phosphoribosyl-N-formylglycinamide (R04325, EC 2.1.2.2). Catalysed by phosphoribosylglycinamide formyltransferase 1: E2N92_04340.
* 5'-Phosphoribosyl-N-formylglycinamide <=> 2-(Formamido)-N1-(5'-phosphoribosyl)acetamidine. ATP + 5'-Phosphoribosyl-N-formylglycinamide + L-Glutamine + H2O <=> ADP + Orthophosphate + 2-(Formamido)-N1-(5'-phosphoribosyl)acetamidine + L-Glutamate (R04463, EC 6.3.5.3). Catalysed by phosphoribosylformylglycinamidine synthase subunit PurS: purS (E2N92_09630); phosphoribosylformylglycinamidine synthase subunit PurQ / glutaminase: purQ; phosphoribosylformylglycinamidine synthase subunit PurL: purL (E2N92_08365).
* 2-(Formamido)-N1-(5'-phosphoribosyl)acetamidine <=> Aminoimidazole ribotide. ATP + 2-(Formamido)-N1-(5'-phosphoribosyl)acetamidine <=> ADP + Orthophosphate + Aminoimidazole ribotide (R04208, EC 6.3.3.1). Catalysed by phosphoribosylformylglycinamidine cyclo-ligase: E2N92_09000.
* 5-Carboxyamino-1-(5-phospho-D-ribosyl)imidazole <=> 1-(5-Phospho-D-ribosyl)-5-amino-4-imidazolecarboxylate (R07405, EC 5.4.99.18). Catalysed by 5-(carboxyamino)imidazole ribonucleotide mutase: purE (E2N92_07820).
* 1-(5-Phospho-D-ribosyl)-5-amino-4-imidazolecarboxylate <=> 1-(5'-Phosphoribosyl)-5-amino-4-(N-succinocarboxamide)-imidazole. ATP + 1-(5-Phospho-D-ribosyl)-5-amino-4-imidazolecarboxylate + L-Aspartate <=> ADP + Orthophosphate + 1-(5'-Phosphoribosyl)-5-amino-4-(N-succinocarboxamide)-imidazole (R04591, EC 6.3.2.6). Catalysed by phosphoribosylaminoimidazole-succinocarboxamide synthase: E2N92_09635.
* 1-(5'-Phosphoribosyl)-5-amino-4-(N-succinocarboxamide)-imidazole <=> 1-(5'-Phosphoribosyl)-5-amino-4-imidazolecarboxamide. 1-(5'-Phosphoribosyl)-5-amino-4-(N-succinocarboxamide)-imidazole <=> Fumarate + 1-(5'-Phosphoribosyl)-5-amino-4-imidazolecarboxamide (R04559, EC 4.3.2.2). Catalysed by adenylosuccinate lyase: E2N92_11655.
* 1-(5'-Phosphoribosyl)-5-amino-4-imidazolecarboxamide <=> 1-(5'-Phosphoribosyl)-5-formamido-4-imidazolecarboxamide. 10-Formyltetrahydrofolate + 1-(5'-Phosphoribosyl)-5-amino-4-imidazolecarboxamide <=> Tetrahydrofolate + 1-(5'-Phosphoribosyl)-5-formamido-4-imidazolecarboxamide (R04560, EC 2.1.2.3). Catalysed by phosphoribosylaminoimidazolecarboxamide formyltransferase / IMP cyclohydrolase: purH.
* Homoisocitrate <=> (Z)-But-1-ene-1,2,4-tricarboxylate. Homoisocitrate <=> (Z)-But-1-ene-1,2,4-tricarboxylate + H2O (R04371, EC 4.2.1.114). Catalysed by methanogen homoaconitase large subunit: E2N92_06110; methanogen homoaconitase small subunit: E2N92_06105.
* UDP-glucose <=> D-Glucose 1-phosphate. UTP + D-Glucose 1-phosphate <=> Diphosphate + UDP-glucose (R00289, EC 2.7.7.9). Catalysed by UTP--glucose-1-phosphate uridylyltransferase: galU (E2N92_10700).
* UDP-glucose <=> alpha,alpha'-Trehalose 6-phosphate. UDP-glucose + alpha-D-Glucose 6-phosphate <=> UDP + alpha,alpha'-Trehalose 6-phosphate (R02737, EC 2.4.1.15). Catalysed by trehalose 6-phosphate synthase/phosphatase: E2N92_05175.
* alpha,alpha'-Trehalose 6-phosphate <=> alpha,alpha-Trehalose. alpha,alpha'-Trehalose 6-phosphate + H2O <=> alpha,alpha-Trehalose + Orthophosphate (R02778, EC 3.1.3.12). Catalysed by trehalose 6-phosphate synthase/phosphatase: E2N92_05175.
* Prephytoene diphosphate <=> all-trans-Phytoene + Diphosphate (R07270, EC 2.5.1.32). Catalysed by 15-cis-phytoene synthase: E2N92_05470.
* Enzyme N6-(dihydrolipoyl)lysine + NAD+ <=> Enzyme N6-(lipoyl)lysine + NADH + H+ (R07618, EC 1.8.1.4). Catalysed by dihydrolipoyl dehydrogenase: E2N92_09335.

[Other genes on the map]
* E2N92_02475: TIGR00300 family protein [K28013; EC 4.3.1.12]

Name of this pathway: Biosynthesis of secondary metabolites - Methanofollis formosanus
KEGG pathway mfk01110

[Modules complete in this genome]
* Lysine biosynthesis, DAP aminotransferase pathway, aspartate => lysine (M00527)
* Valine/isoleucine biosynthesis, pyruvate => valine / 2-oxobutanoate => isoleucine (M00019)
* C10-C20 isoprenoid biosynthesis, bacteria (M00364)
* C10-C20 isoprenoid biosynthesis, archaea (M00365)
* Leucine biosynthesis, 2-oxoisovalerate => 2-oxoisocaproate (M00432)
* C5 isoprenoid biosynthesis, mevalonate pathway, archaea (M00849)
* Bacterioruberin biosynthesis, archaea, lycopene => bacterioruberin (M01041)

[Related pathways]
* Glycolysis / Gluconeogenesis; Citrate cycle (TCA cycle); Pentose phosphate pathway; Arginine biosynthesis; Purine metabolism; Alanine, aspartate and glutamate metabolism; Glycine, serine and threonine metabolism; Monobactam biosynthesis; Cysteine and methionine metabolism; Valine, leucine and isoleucine degradation; Valine, leucine and isoleucine biosynthesis; Lysine biosynthesis; Histidine metabolism; Tryptophan metabolism; Phenylalanine, tyrosine and tryptophan biosynthesis; Novobiocin biosynthesis; Starch and sucrose metabolism; Streptomycin biosynthesis; Polyketide sugar unit biosynthesis; Acarbose and validamycin biosynthesis; Glycerophospholipid metabolism; Glyoxylate and dicarboxylate metabolism; Butanoate metabolism; Riboflavin metabolism; Pantothenate and CoA biosynthesis; Porphyrin metabolism; Terpenoid backbone biosynthesis; Carotenoid biosynthesis
